EMBL GEMs Cutibacterium granulosum DSM 20700, a genome-scale metabolic model of Cutibacterium granulosum DSM 20700: subsystems with one or two reactions
The model file names no subsystems; reactions are grouped by the subsystem or pathway that their identifiers have in BiGG, VMH, KEGG or MetaCyc, so a group may be only a fragment of its pathway.

Aminosugars metabolism
- N-Acetyl-D-glucosamine 6-phosphate ⇌ N-Acetyl-D-glucosamine 1-phosphate in the cytosol. Phosphoacetylglucosamine mutase (EC 5.4.2.3), encoded by WP_021104937.1.

Propanoate metabolism
- ATP + CoA + Propionate (n-C3:0) → AMP + Propanoyl-CoA + Diphosphate in the cytosol. Acetyl-CoA synthase (propionate) (EC 6.2.1.17), no gene assigned.

Purine synthesis
- Adenosine + GTP → AMP + GDP + H+ in the cytosol. Adenosine kinase, no gene assigned.

IMP Biosynthesis
- 5-amino-1-(5-phospho-D-ribosyl)imidazole + CO2 ⇌ 5-amino-1-(5-phospho-D-ribosyl)imidazole-4-carboxylate + H+ in the cytosol. Phosphoribosylaminoimidazole carboxylase (EC 4.1.1.21), encoded by WP_021104392.1 and WP_036978148.1.

Stickland Reaction
- 2-Oxoglutarate + D-Alanine ⇌ D-Glutamate + Pyruvate in the cytosol. D-alanine transaminase (EC 2.6.1.21), no gene assigned.

Glycerolipid metabolism
- D-Glyceraldehyde + H+ + NADPH → Glycerol + NADP+ in the cytosol. Alcohol dehydrogenase  glycerol  NADP (EC 1.1.1.72), encoded by WP_021104711.1.
- ATP + Dihydroxyacetone → ADP + Dihydroxyacetone phosphate + H+ in the cytosol. Dihydroxyacetone kinase (EC 2.7.1.29), encoded by WP_021103715.1.

Purine metabolism
- Allantoin [extracellular space] + H+ [extracellular space] ⇌ Allantoin [cytosol] + H+ [cytosol]. Allantoin transport in via proton symport, encoded by WP_021104528.1.
- ATP + IDP → ADP + ITP in the cytosol. Nucleoside diphosphate kinase  ATPIDP (EC 2.7.4.6), encoded by ndk [WP_021104357_1].

Methylglyoxal Metabolism
- Dihydroxyacetone phosphate → Methylglyoxal + Phosphate in the cytosol. Methylglyoxal synthase (EC 4.2.3.3), spontaneous (no gene).
- H+ + Methylglyoxal + NADPH → Acetol + NADP+ in the cytosol. Aldose reductase (methylglyoxal) (EC 1.1.1.-), encoded by WP_021103190.1 or WP_021103846.1.

Ubiquinone Biosynthesis
- 2-Demethylmenaquinone 8 + S-Adenosyl-L-methionine + H+ → S-Adenosyl-L-homocysteine + Menaquinol 8 in the cytosol. S-adenosylmethione:2-demthylmenaquinone methyltransferase (menaquinone 8), encoded by WP_036977835.1.

Starch metabolism
- 199 H2O + Amylose (n=300 repeat units, alpha-1,4-glc) → 100 D-Glucose + 100 Maltose in the extracellular space. Amylose hydrolysis by alpha-1,4-amylase, encoded by WP_021103387.1.

ATP-driven transport
- ATP [cytosol] + H2O [cytosol] + L-Arginine [extracellular space] → ADP [cytosol] + L-Arginine [cytosol] + H+ [cytosol] + Phosphate [cytosol]. L-arginine transport via ABC system (EC 3.6.3.21), no gene assigned.

Coenzymes and prosthetic groups
- Dethiobiotin + 2 Sulfur → Biotin + H+ + Hydrogen sulfide in the cytosol. Biotin synthase (EC 2.8.1.6), encoded by WP_036978551.1.

Nitrogen metabolism
- ATP + CO2 + Ammonium ⇌ ADP + Carbamoyl phosphate + 2 H+ in the cytosol. Carbamate kinase (EC 2.7.2.2), encoded by WP_021103292.1.
- CO2 + 5,10-Methylenetetrahydrofolate + NADH + Ammonium → Glycine + NAD+ + 5,6,7,8-Tetrahydrofolate in the cytosol. GLYCL 2 (EC 2.1.2.10), encoded by WP_021104300.1.

Secondary transporters
- H+ [extracellular space] + Chorismate [extracellular space] ⇌ Chorismate [cytosol] + H+ [cytosol]. Chorismate transport inout via proton symport, no gene assigned.

Pyrimidine metabolism
- DCMP + H+ + H2O ⇌ DUMP + Ammonium in the cytosol. DCMP deaminase (EC 3.5.4.12), encoded by WP_081672515.1.
- ITP + Uridine → H+ + IDP + UMP in the cytosol. Uridine kinase (ITP:Uridine) (EC 2.7.1.48), no gene assigned.

Folate biosynthesis
- Dihydroneopterin → Glycolaldehyde + 2 Amino 4 hydroxy 6 hydroxymethyl 7 8 dihydropteridine in the cytosol. Dihydroneopterin aldolase, no gene assigned.

Riboflavin metabolism
- GTP + 3 H2O → Formate + 2 H+ + Diphosphate + 2 5 Diamino 6 hydroxy 4 5 phosphoribosylamino pyrimidine in the cytosol. GTP cyclohydrolase II, encoded by WP_021104271.1.
- H+ + H2O + 2 5 Diamino 6 hydroxy 4 5 phosphoribosylamino pyrimidine → 5-Amino-6-(5'-phosphoribosylamino)uracil + Ammonium in the cytosol. Diaminohydroxyphosphoribosylaminopyrimidine deaminase, encoded by WP_081672528.1.

Fatty acid activation
- ATP + CoA + Hexadecanoate (n-C16:0) → AMP + Palmitoyl-CoA (n-C16:0CoA) + Diphosphate in the cytosol. Fatty acid  CoA ligase  hexadecanoate (EC 6.2.1.3), encoded by WP_081672553.1.

Energy Metabolism
- 2 Fe3+ [extracellular space] + Ubiquinol [cytosol] → 2 Fe2+ [extracellular space] + 2 H+ [extracellular space] + Ubiquinone [cytosol]. Quinon:iron(III) oxidoreductase, no gene assigned.
- 3 H+ [cytosol] + NADH [cytosol] + Ubiquinone [cytosol] → NAD+ [cytosol] + 2 H+ [extracellular space] + Ubiquinol [cytosol]. NADH dehydrogenase, encoded by WP_081672571.1.

Respiratory chain
- NADP+ + Reduced ferredoxin ⇌ H+ + NADPH + Oxidized ferredoxin in the cytosol. FRDO (EC 1.18.1.2), encoded by WP_021104849.1 and WP_081672570.1.

Glycolysis
- FAD [cytosol] + D-Gluconate [periplasm] ⇌ FADH2 [cytosol] + 2-Dehydro-D-gluconate [periplasm]. GADktpp (EC 1.1.99.3), no gene assigned.

Glutamate metabolism
- L-Glutamate + H2O + NADP+ ⇌ 2-Oxoglutarate + H+ + NADPH + Ammonium in the cytosol. Glutamate dehydrogenase (NADP) (EC 1.4.1.4), encoded by WP_021104651.1.

Glyoxylate Metabolism
- ATP + (R)-Glycerate → 3-Phospho-D-glycerate + ADP + H+ in the cytosol. Glycerate kinase (EC 2.7.1.31), encoded by WP_081672544.1.

Glycogen Metabolism
- 1124 H2O + Glycogen (n=1500 repeat units) (glc alpha 1,4/6 glc) → 750 D-Glucose + 375 Maltose in the extracellular space. Glycogen hydrolysis by samylases, encoded by WP_021103387.1.

Glutathione metabolism
- 2 Reduced glutathione + Hydrogen peroxide → Oxidized glutathione + 2 H2O in the cytosol. Glutathione peridoxase (EC 1.11.1.9), encoded by WP_021103256.1.

Butanoate metabolism
- CO2 + H2O ⇌ H+ + Bicarbonate in the cytosol. HCO3 equilibration reaction (EC 4.2.1.1), spontaneous (no gene).

Tyrosine metabolism
- 2-Hydroxyhepta-2-4-dienedioate ⇌ 2-Oxohept-3-ene-1,7-dioate in the cytosol. 2-hydroxyhepta-2,4-diene-1,7-dioate isomerase, encoded by WP_021103503.1.

Amino acids and related molecules
- H2O + 4-Imidazolone-5-propanoate → N-Formimidoyl-L-glutamate in the cytosol. Imidazolonepropionase (EC 3.5.2, 3.5.2.7), encoded by WP_021103161.1.

Starch and sucrose metabolism
- H2O + Maltose → 2 D-Glucose in the cytosol. Alpha glucosidase (EC 3.2.1.20), encoded by WP_081672554.1.
- Maltose + Phosphate → D-Glucose + Beta D Glucose 1 phosphate in the cytosol. Maltose phosphorylase (EC 2.4.1.8), encoded by WP_021103394.1.

Carbohydrates and related molecules
- 2-Methylcitrate ⇌ Methylisocitrate in the cytosol. Methyl cis aconitase, no gene assigned.
- Beta D glucose 6 phosphate ⇌ Beta D Glucose 1 phosphate in the cytosol. B phosphoglucomutase (EC 5.4.2.6), encoded by WP_021103395.1.

Inositol phosphate metabolism
- D-Glucose 6-phosphate → 1D-myo-Inositol 1-phosphate in the cytosol. Myo Inositol 1 phosphate synthase (EC 5.5.1.4), no gene assigned.

1 2 Propanediol Catabolism
- CoA + NAD+ + Propanal ⇌ H+ + NADH + Propanoyl-CoA in the cytosol. Methylmalonate-semialdehyde dehydrogenase (propanol) (EC 1.2.1.87), encoded by WP_021104732.1.

NAD Metabolism
- ATP + Deamino-NAD+ + L-Glutamine + H2O → AMP + L-Glutamate + H+ + NAD+ + Diphosphate in the cytosol. Nicotinate-mononucleotide adenylyltransferase (EC 6.3.5.1), no gene assigned.

Nicotinate and nicotinamide metabolism
- H+ + Nicotinate + 5-Phospho-alpha-D-ribose 1-diphosphate → Nicotinate D-ribonucleotide + Diphosphate in the cytosol. NAPRTase (EC 2.4.2.11), encoded by WP_021104409.1.

Other
- H+ + Ammonia ⇌ Ammonium in the cytosol. Ammomnium proton dissociation, spontaneous (no gene).

Biomass and maintenance functions
- ATP + H2O → ADP + H+ + Phosphate in the cytosol. Nucleoside-triphosphatase (ATP) (EC 3.6.4.9), encoded by WP_021103438.1 or WP_021103903.1 or WP_021104047.1.
- ATP + H2O → ADP + H+ + Phosphate in the cytosol. ATP maintenance requirement (EC 3.6.1.15, 3.6.1.3, 3.6.1.5), spontaneous (no gene).

Nitrite metabolism
- Nitrate + Reduced thioredoxin → H2O + Nitrite + Oxidized thioredoxin in the cytosol. NTRARz, encoded by WP_021104127.1.

Gluconeogenesis
- H+ + Pyruvate + Lipoamide → CO2 + S-Acetyldihydrolipoamide in the cytosol. Pyruvate dehydrogenase (lipoamide) (EC 1.2.4.1), encoded by WP_021103298.1 or (WP_021103537.1 and WP_036977328.1).
- CoA + S-Acetyldihydrolipoamide ⇌ Acetyl-CoA + Dihydrolipoamide in the cytosol. Pyruvate dehydrogenase (dihydrolipoamide) reversible (EC 2.3.1.12), no gene assigned.

Respiration
- ATP + Diphosphate → ADP + Inorganic triphosphate in the cytosol. Polyphosphate kinase, encoded by WP_021103263.1 or WP_021104108.1.
- ATP + Phosphate → ADP + Diphosphate in the cytosol. Polyphosphate kinase, encoded by WP_021103263.1.

CoA Biosynthesis
- D-4'-Phosphopantothenate + ATP + L-Cysteine → N-((R)-4-Phosphopantothenoyl)-L-cysteine + AMP + H+ + Diphosphate in the cytosol. 4'-Phosphopantothenate:L-cysteine ligase (EC 6.3.2.5), encoded by WP_036957402.1.

Cofactor Metabolism
- Isochorismate + Succinic semialdehyde → 2-Succinyl-6-hydroxy-2,4-cyclohexadiene-1-carboxylate + Pyruvate in the cytosol. SHCHCS, encoded by WP_081672542.1.
- Fe2+ + Sirohydrochlorin 2 → 2 H+ + Siroheme in the cytosol. SHCHF2, encoded by WP_021104776.1.

Alanine, aspartate and glutamate metabolism
- Pyruvate + L-Serine ⇌ L-Alanine + Hydroxypyruvate in the cytosol. Serine-pyruvate aminotransferase (EC 2.6.1.51), no gene assigned.

Oxidoreduction of electron transfer metabolites
- H+ + NADPH + Succinyl-CoA ⇌ CoA + NADP+ + Succinic semialdehyde in the cytosol. Succinyl-coA reductase (NADPH) (EC 1.2.1.76), encoded by WP_021103323.1.

FUM transport
- Succinate [cytosol] + Fumarate [extracellular space] ⇌ Fumarate [cytosol] + Succinate [extracellular space]. Succinate:fumarate antiporter, encoded by WP_021104142.1 or WP_021104595.1.

Sulfur Cysteine and methionine metabolism
- 8 H+ + Sulfite + 6 Reduced ferredoxin → 3 H2O + Hydrogen sulfide + 6 Oxidized ferredoxin in the cytosol. Ferredoxin-sulfite reductase (EC 1.8.7.1), no gene assigned.

Cofactor and Prosthetic Group Metabolism
- Hydrogen peroxide + Reduced thioredoxin → 2 H2O + Oxidized thioredoxin in the cytosol. Hydrogen peroxide reductase (thioredoxin) (EC 1.11.1.16), encoded by (WP_021103630.1 and WP_021104598.1) or (WP_021104598.1 and trxA [WP_021104810_1]).

Thiamine metabolism
- H2O + Thiamin → 4-Amino-5-hydroxymethyl-2-methylpyrimidine + 4-Methyl-5-(2-hydroxyethyl)-thiazole + H+ in the cytosol. Thiaminase (EC 3.5.99.2), encoded by WP_081672473.1.

Tryptophan metabolism
- 2-Oxoglutarate + L-Tryptophan ⇌ L-Glutamate + Indolepyruvate in the cytosol. Tryptophan transaminase (EC 2.6.1.27), encoded by WP_021103134.1 or WP_021103445.1.